THF biosynthesis in an organism or community that the file does not name
Subsystem of Model Exported from COBRA Toolbox (emilpaulitz/PCM), a genome-scale metabolic model of an organism or community that the file does not name. It holds 6 reactions and 8 genes.

reaction | equation | compartment | EC | gene rule | PMID
Tr_THF | 5,6,7,8-Tetrahydrofolate [cytosol] + THF biosynthesis ex-/import constraint [chloroplast] <-> 5,6,7,8-Tetrahydrofolate [chloroplast] | several | - | - | -
Folylpolyglutamate synthase, second glutamate | Adenosine 5-triphosphate + Glutamate + 2 H+, proton + 5,6,7,8-Tetrahydrofolate <-> Adenosine 5-diphosphate + Orthophosphate + THF-L-glutamate; Tetrahydropteroyldiglutamate; | chloroplast | 6.3.2.17 | LOC4349049 | -
Folylpolyglutamate synthase, third glutamate | Adenosine 5-triphosphate + Glutamate + THF-L-glutamate; Tetrahydropteroyldiglutamate; <-> Adenosine 5-diphosphate + Orthophosphate + Tetrahydropteroyltri-L-glutamate | chloroplast | 6.3.2.17 | LOC4349049 | -
chorismate:L-glutamine aminotransferase; 2.6.1.85 | Glutamine + H+, proton + Chorismate -> Glutamate + 4-Amino-4-deoxychorismate | chloroplast | 2.6.1.85 | - | -
4-amino-4-deoxychorismate pyruvate-lyase; 4.1.3.38 | 4-Amino-4-deoxychorismate -> Pyruvate + H+, proton + 4-Aminobenzoate; p-ABA | chloroplast | 4.1.3.38 | (At1g24807 and At2g29690 and At3g55870 and At5g57890) or (lcl_NC_029258.1_prot_XP_015630317.1_3926 and At2g29690 and At3g55870 and At5g57890) or (At1g25220 and At2g29690 and At3g55870 and At5g57890) or (At1g24807 and At2g29690 and At5g05730 and At5g57890) or (lcl_NC_029258.1_prot_XP_015630317.1_3926 and At2g29690 and At5g05730 and At5g57890) or (At1g25220 and At2g29690 and At5g05730 and At5g57890) | -
p-ABA transporter, precursor for THF production | 4-Aminobenzoate; p-ABA [chloroplast] -> 4-Aminobenzoate; p-ABA [cytosol] + THF biosynthesis ex-/import constraint [chloroplast] | several | - | - | -

Genes: At1g24807, At2g29690, At3g55870, At5g57890, lcl_NC_029258.1_prot_XP_015630317.1_3926, At1g25220, At5g05730, LOC4349049